# Metabolic pathways - Rhizobium leguminosarum bv. trifolii WSM1325 (part 9 of 10)
KEGG pathway rlg01100
Organism: Rhizobium leguminosarum bv. trifolii WSM1325 (Prokaryotes > Bacteria > Alphaproteobacteria > Rhizobium)
The steps and any description are KEGG's general ones. This genome's genes are matched to them by orthology.

## Further reactions
* Reduced FMN <=> Prenylated FMNH2. Dimethylallyl phosphate + Reduced FMN <=> Prenylated FMNH2 + Orthophosphate (R11225, EC 2.5.1.129). Catalysed by flavin prenyltransferase: Rleg_3995.
* Formaldehyde <=> Formate. Formaldehyde + NAD+ + H2O <=> Formate + NADH + H+ (R00604, EC 1.2.1.46). Catalysed by glutathione-independent formaldehyde dehydrogenase: Rleg_6435.
* Formaldehyde <=> S-(Hydroxymethyl)glutathione. Glutathione + Formaldehyde <=> S-(Hydroxymethyl)glutathione (R06982, EC 4.4.1.22). Catalysed by S-(hydroxymethyl)glutathione synthase: Rleg_4832.
* S-(Hydroxymethyl)glutathione <=> S-Formylglutathione. S-(Hydroxymethyl)glutathione + NAD+ <=> S-Formylglutathione + NADH + H+ (R06983, EC 1.1.1.284). Catalysed by S-(hydroxymethyl)glutathione dehydrogenase / alcohol dehydrogenase: Rleg_4830.
* S-Formylglutathione <=> Formate. S-Formylglutathione + H2O <=> Formate + Glutathione (R00527, EC 3.1.2.12). Catalysed by S-formylglutathione hydrolase: Rleg_4831.
* Methylamine <=> N-Methyl-L-glutamate. Methylamine + L-Glutamate <=> Ammonia + N-Methyl-L-glutamate (R01586, EC 2.1.1.21). Catalysed by methylamine---glutamate N-methyltransferase subunit A: Rleg_6575; methylamine---glutamate N-methyltransferase subunit B: Rleg_6576; methylamine---glutamate N-methyltransferase subunit C: Rleg_6577.
* N-Methyl-L-glutamate <=> Formaldehyde. N-Methyl-L-glutamate + Acceptor + H2O <=> L-Glutamate + Formaldehyde + Reduced acceptor (R00609, EC 1.5.99.5). Catalysed by methylglutamate dehydrogenase subunit A: Rleg_7233; methylglutamate dehydrogenase subunit B: Rleg_7232; methylglutamate dehydrogenase subunit C: Rleg_7231; methylglutamate dehydrogenase subunit D: Rleg_7230.
* Trimethylamine N-oxide <=> Dimethylamine. Trimethylamine N-oxide <=> Dimethylamine + Formaldehyde (R02512, EC 4.1.2.32). Catalysed by trimethylamine-oxide aldolase: Rleg_6592.
* Trimethylamine <=> Trimethylamine N-oxide. Trimethylamine + NADPH + H+ + Oxygen <=> Trimethylamine N-oxide + NADP+ + H2O (R05623, EC 1.14.13.148). Catalysed by trimethylamine monooxygenase: Rleg_6584.
* D-Galacturonate <=> D-Galactaro-1,5-lactone. D-Galacturonate + NAD+ <=> D-Galactaro-1,5-lactone + NADH + H+ (R10841, EC 1.1.1.203). Catalysed by uronate dehydrogenase: Rleg_5176.
* Molybdoenzyme molybdenum cofactor <=> Guanylyl molybdenum cofactor. Molybdoenzyme molybdenum cofactor + GTP <=> Guanylyl molybdenum cofactor + Diphosphate (R11581, EC 2.7.7.77). Catalysed by molybdenum cofactor guanylyltransferase: Rleg_2265.
* Molybdoenzyme molybdenum cofactor <=> Cytidylyl molybdenum cofactor. Molybdoenzyme molybdenum cofactor + CTP <=> Cytidylyl molybdenum cofactor + Diphosphate (R11582, EC 2.7.7.76). Catalysed by molybdenum cofactor cytidylyltransferase: Rleg_4656, Rleg_6027.
* Dopamine <=> 3,4-Dihydroxyphenylacetaldehyde. Dopamine + H2O + Oxygen <=> 3,4-Dihydroxyphenylacetaldehyde + Ammonia + Hydrogen peroxide (R04300, EC 1.4.3.4). Catalysed by monoamine oxidase: Rleg_5306, Rleg_6595.
* 3-Methoxytyramine <=> 3-Methoxy-4-hydroxyphenylacetaldehyde. 3-Methoxytyramine + H2O + Oxygen <=> 3-Methoxy-4-hydroxyphenylacetaldehyde + Hydrogen peroxide + Ammonia (R04890, EC 1.4.3.4). Catalysed by monoamine oxidase: Rleg_5306, Rleg_6595.
* 5-Oxoproline <=> L-Glutamate. ATP + 5-Oxoproline + 2 H2O <=> ADP + Orthophosphate + L-Glutamate (R00251, EC 3.5.2.9). Catalysed by 5-oxoprolinase (ATP-hydrolysing) subunit A: Rleg_1980, Rleg_6367; 5-oxoprolinase (ATP-hydrolysing) subunit C: Rleg_1977, Rleg_6366.
* Propanoate <=> Propanoyl-CoA. ATP + Propanoate + CoA <=> AMP + Diphosphate + Propanoyl-CoA (R00925, EC 6.2.1.1, 6.2.1.17). Catalysed by acetyl-CoA synthetase: Rleg_3834, Rleg_4245; propionyl-CoA synthetase: Rleg_4248.
* Propanoate <=> Propanoyl-CoA. Acetyl-CoA + Propanoate <=> Acetate + Propanoyl-CoA (R00928, EC 2.8.3.1). Catalysed by propionate CoA-transferase: Rleg_1479.
* Propanoate <=> Propanoyl phosphate. ATP + Propanoate <=> ADP + Propanoyl phosphate (R01353, EC 2.7.2.1). Catalysed by acetate kinase: Rleg_3470.
* D-Tagatose 1,6-bisphosphate <=> D-Glyceraldehyde 3-phosphate. D-Tagatose 1,6-bisphosphate <=> Glycerone phosphate + D-Glyceraldehyde 3-phosphate (R01069, EC 4.1.2.40). Catalysed by D-tagatose-1,6-bisphosphate aldolase subunit GatZ/KbaZ: Rleg_5361.
* D-Tagatose 6-phosphate <=> D-Fructose 6-phosphate (R11623, EC 5.1.3.40). Catalysed by D-tagatose 6-phosphate 4-epimerase: Rleg_0291.
* myo-Inositol 4-phosphate <=> myo-Inositol. myo-Inositol 4-phosphate + H2O <=> myo-Inositol + Orthophosphate (R01186, EC 3.1.3.25). Catalysed by myo-inositol-1(or 4)-monophosphatase: Rleg_0530, Rleg_3553, Rleg_6070, Rleg_6136, Rleg_6169.
* Glycerone <=> Glycerone phosphate. Phosphoenolpyruvate + Glycerone <=> Pyruvate + Glycerone phosphate (R01012, EC 2.7.1.121). Catalysed by phosphoenolpyruvate---glycerone phosphotransferase subunit DhaK: Rleg_1401, Rleg_1403, Rleg_2438, Rleg_4753; phosphoenolpyruvate---glycerone phosphotransferase subunit DhaL: Rleg_1402, Rleg_1404, Rleg_2433, Rleg_4752; phosphoenolpyruvate---glycerone phosphotransferase subunit DhaM: Rleg_2434.
* 4-Aminobutyraldehyde <=> 4-Aminobutanoate. 4-Aminobutyraldehyde + NADP+ + H2O <=> 4-Aminobutanoate + NADPH + H+ (R01986, EC 1.2.1.3). Catalysed by aldehyde dehydrogenase (NAD+): Rleg_2281, Rleg_5026.
* 4-Aminobutyraldehyde <=> 4-Aminobutanoate. 4-Aminobutyraldehyde + NAD+ + H2O <=> 4-Aminobutanoate + NADH + H+ (R02549, EC 1.2.1.19, 1.2.1.3). Catalysed by aldehyde dehydrogenase (NAD+): Rleg_2281, Rleg_5026; aminobutyraldehyde dehydrogenase: Rleg_3727.
* Putrescine <=> 4-Aminobutyraldehyde. Putrescine + Pyruvate <=> 4-Aminobutyraldehyde + L-Alanine (R08714, EC 2.6.1.113). Catalysed by putrescine---pyruvate transaminase: Rleg_1101.
* 5-Hydroxy-N-formylkynurenine <=> 5-Hydroxykynurenine. 5-Hydroxy-N-formylkynurenine + H2O <=> 5-Hydroxykynurenine + Formate (R04911, EC 3.5.1.9). Catalysed by arylformamidase: Rleg_5000.
* L-Noradrenaline <=> 3,4-Dihydroxymandelaldehyde. L-Noradrenaline + H2O + Oxygen <=> 3,4-Dihydroxymandelaldehyde + Ammonia + Hydrogen peroxide (R02532, EC 1.4.3.4). Catalysed by monoamine oxidase: Rleg_5306, Rleg_6595.
* 3,4-Dihydroxymandelaldehyde <=> L-Adrenaline. L-Adrenaline + H2O + Oxygen <=> 3,4-Dihydroxymandelaldehyde + Methylamine + Hydrogen peroxide (R02919, EC 1.4.3.4). Catalysed by monoamine oxidase: Rleg_5306, Rleg_6595.
* L-Metanephrine <=> 3-Methoxy-4-hydroxyphenylglycolaldehyde. L-Metanephrine + H2O + Oxygen <=> 3-Methoxy-4-hydroxyphenylglycolaldehyde + Hydrogen peroxide + Methylamine (R04894, EC 1.4.3.4). Catalysed by monoamine oxidase: Rleg_5306, Rleg_6595.
* 3,4-Dihydroxymandelaldehyde <=> 3,4-Dihydroxyphenylethyleneglycol. 3,4-Dihydroxyphenylethyleneglycol + NAD+ <=> 3,4-Dihydroxymandelaldehyde + NADH + H+ (R04880, EC 1.1.1.1). Catalysed by alcohol dehydrogenase: Rleg_0950, Rleg_2355, Rleg_2891; S-(hydroxymethyl)glutathione dehydrogenase / alcohol dehydrogenase: Rleg_4830.
* L-Normetanephrine <=> 3-Methoxy-4-hydroxyphenylglycolaldehyde. L-Normetanephrine + H2O + Oxygen <=> 3-Methoxy-4-hydroxyphenylglycolaldehyde + Ammonia + Hydrogen peroxide (R04893, EC 1.4.3.4). Catalysed by monoamine oxidase: Rleg_5306, Rleg_6595.
* Creatinine <=> Creatine. Creatinine + H2O <=> Creatine (R01884, EC 3.5.2.10). Catalysed by creatinine amidohydrolase: Rleg_3681, Rleg_4661.
* Creatinine <=> N-Methylhydantoin. Creatinine + H2O <=> N-Methylhydantoin + Ammonia (R02922, EC 3.5.4.21). Catalysed by cytosine/creatinine deaminase: Rleg_4666, Rleg_6176.
* L-Glutamate 5-semialdehyde <=> L-Glutamate. L-Glutamate 5-semialdehyde + NAD+ + H2O <=> L-Glutamate + NADH + H+ (R00245, EC 1.2.1.88). Catalysed by RHH-type transcriptional regulator, proline utilization regulon repressor / proline dehydrogenase / delta 1-pyrroline-5-carboxylate dehydrogenase: Rleg_4858.
* 3'-Phosphoadenylyl sulfate <=> Adenylyl sulfate. 3'-Phosphoadenylyl sulfate + H2O <=> Adenylyl sulfate + Orthophosphate (R00508, EC 3.1.3.7). Catalysed by 3'(2'), 5'-bisphosphate nucleotidase: Rleg_3329.
* Parapyruvate <=> Pyruvate. Parapyruvate <=> 2 Pyruvate (R00008, EC 4.1.3.17). Catalysed by 4-hydroxy-4-methyl-2-oxoglutarate aldolase: Rleg_5503, Rleg_6375.
* D-Tagatose <=> D-Tagatose 6-phosphate. ATP + D-Tagatose <=> ADP + D-Tagatose 6-phosphate (R02927, EC 2.7.1.101). Catalysed by tagatose kinase: Rleg_0290.
* D-Galactose <=> D-Galactono-1,4-lactone. D-Galactose + NAD+ <=> D-Galactono-1,4-lactone + NADH + H+ (R01094, EC 1.1.1.48). Catalysed by D-galactose 1-dehydrogenase: Rleg_1217; galactose dehydrogenase: Rleg_0546.
* D-Galactose <=> D-Galactono-1,4-lactone. D-Galactose + NADP+ <=> D-Galactono-1,4-lactone + NADPH + H+ (R01097, EC 1.1.1.120, 1.1.1.48). Catalysed by D-galactose 1-dehydrogenase: Rleg_1217; galactose dehydrogenase: Rleg_0546.
* D-Galactose <=> D-Tagatose (R13545, EC 5.3.1.4). Catalysed by L-arabinose isomerase: Rleg_6090.
* UDP-L-arabinose <=> UDP-L-arabinofuranose (R09009, EC 5.4.99.9). Catalysed by UDP-galactopyranose mutase: Rleg_5610.
* Arabinan <=> L-Arabinose. Arabinan + H2O <=> Arabinan + L-Arabinose (R01762, EC 3.2.1.55). Catalysed by alpha-L-arabinofuranosidase: Rleg_6803.
* Lactose <=> alpha-D-Glucose + D-Galactose. Lactose + H2O <=> alpha-D-Glucose + D-Galactose (R01678, EC 3.2.1.23). Catalysed by beta-galactosidase: Rleg_3380, Rleg_3782.
* Raffinose <=> Sucrose. Raffinose + H2O <=> D-Galactose + Sucrose (R01103, EC 3.2.1.22). Catalysed by alpha-galactosidase: Rleg_5368, Rleg_6873, Rleg_6878.
* Raffinose <=> Melibiose. Raffinose + H2O <=> Melibiose + D-Fructose (R02410, EC 3.2.1.26). Catalysed by beta-fructofuranosidase: Rleg_4712, Rleg_4874.
* Melibiose <=> D-Glucose. Melibiose + H2O <=> D-Galactose + D-Glucose (R01101, EC 3.2.1.22). Catalysed by alpha-galactosidase: Rleg_5368, Rleg_6873, Rleg_6878.
* Stachyose <=> D-Gal alpha 1->6D-Gal alpha 1->6D-Glucose. Stachyose + H2O <=> D-Gal alpha 1->6D-Gal alpha 1->6D-Glucose + D-Fructose (R03635, EC 3.2.1.26). Catalysed by beta-fructofuranosidase: Rleg_4712, Rleg_4874.
* D-Gal alpha 1->6D-Gal alpha 1->6D-Glucose <=> D-Galactose. D-Gal alpha 1->6D-Gal alpha 1->6D-Glucose + H2O <=> D-Galactose + Melibiose (R05549, EC 3.2.1.22). Catalysed by alpha-galactosidase: Rleg_5368, Rleg_6873, Rleg_6878.
* Raffinose <=> Stachyose. Stachyose + H2O <=> Raffinose + D-Galactose (R03634, EC 3.2.1.22). Catalysed by alpha-galactosidase: Rleg_5368, Rleg_6873, Rleg_6878.
* sn-Glycerol 3-phosphate <=> Glycerone phosphate. sn-Glycerol 3-phosphate + NAD+ <=> Glycerone phosphate + NADH + H+ (R00842, EC 1.1.1.94). Catalysed by glycerol-3-phosphate dehydrogenase (NAD(P)+): Rleg_4018.
* sn-Glycerol 3-phosphate <=> Glycerone phosphate. sn-Glycerol 3-phosphate + NADP+ <=> Glycerone phosphate + NADPH + H+ (R00844, EC 1.1.1.94). Catalysed by glycerol-3-phosphate dehydrogenase (NAD(P)+): Rleg_4018.
* sn-Glycerol 3-phosphate <=> Glycerol. ATP + Glycerol <=> ADP + sn-Glycerol 3-phosphate (R00847, EC 2.7.1.30). Catalysed by glycerol kinase: Rleg_2253, Rleg_3131, Rleg_5976.
* sn-Glycerol 3-phosphate <=> Glycerone phosphate. sn-Glycerol 3-phosphate + FAD <=> Glycerone phosphate + FADH2 (R00848, EC 1.1.5.3). Catalysed by glycerol-3-phosphate dehydrogenase: Rleg_5159, Rleg_5316, Rleg_5983.
* sn-Glycerol 3-phosphate <=> 1-Acyl-sn-glycerol 3-phosphate. Acyl phosphate + sn-Glycerol 3-phosphate <=> 1-Acyl-sn-glycerol 3-phosphate + Orthophosphate (R12241, EC 2.3.1.275). Catalysed by acyl phosphate:glycerol-3-phosphate acyltransferase: Rleg_1389, Rleg_1955.
* 1,2-Diacyl-sn-glycerol <=> Phosphatidate. ATP + 1,2-Diacyl-sn-glycerol <=> ADP + Phosphatidate (R02240, EC 2.7.1.107). Catalysed by diacylglycerol kinase (ATP): Rleg_2317.
* N-Acetyl-D-glucosamine 6-phosphate <=> D-Glucosamine 6-phosphate. N-Acetyl-D-glucosamine 6-phosphate + H2O <=> D-Glucosamine 6-phosphate + Acetate (R02059, EC 3.5.1.25). Catalysed by N-acetylglucosamine-6-phosphate deacetylase: Rleg_4130.
* Lactosylceramide <=> Globotriaosylceramide. H2O + Globotriaosylceramide <=> D-Galactose + Lactosylceramide (R05961, EC 3.2.1.22). Catalysed by alpha-galactosidase: Rleg_5368, Rleg_6873, Rleg_6878.
* Globotriaosylceramide <=> Globoside. H2O + Globoside <=> N-Acetyl-D-galactosamine + Globotriaosylceramide (R05963, EC 3.2.1.52). Catalysed by hexosaminidase: Rleg_3756, Rleg_6613.
* GM3 <=> GM2. GM2 + H2O <=> GM3 + N-Acetyl-D-galactosamine (R06004, EC 3.2.1.52). Catalysed by hexosaminidase: Rleg_3756, Rleg_6613.
* 5-Dehydro-4-deoxy-D-glucuronate <=> (4S)-4,6-Dihydroxy-2,5-dioxohexanoate (R04383, EC 5.3.1.17). Catalysed by 4-deoxy-L-threo-5-hexosulose-uronate ketol-isomerase: Rleg_6603.
* 4-Deoxy-L-threo-hex-4-enopyranuronate <=> 5-Dehydro-4-deoxy-D-glucuronate (R13196, EC 4.2.99.25). Catalysed by unsaturated pyranuronate lyase: Rleg_6741.
* Phosphatidylethanolamine <=> Phosphatidate. Phosphatidylethanolamine + H2O <=> Ethanolamine + Phosphatidate (R02051, EC 3.1.4.4). Catalysed by phospholipase D1/2: Rleg_5129.
* CDP-diacylglycerol + Phosphatidylglycerol <=> Cardiolipin. Phosphatidylglycerol + CDP-diacylglycerol <=> Cardiolipin + CMP (R02030, EC 2.7.8.41). Catalysed by cardiolipin synthase (CMP-forming): Rleg_0773, Rleg_1231.
* Cardiolipin <=> Phosphatidylglycerol. 2 Phosphatidylglycerol <=> Cardiolipin + Glycerol (R07390, EC 2.7.8.-). Catalysed by cardiolipin synthase A/B: Rleg_6774.
* Cardiolipin <=> Phosphatidylglycerol. Phosphatidylglycerol + Phosphatidylethanolamine <=> Cardiolipin + Ethanolamine (R11062, EC 2.7.8.-). Catalysed by cardiolipin synthase C: Rleg_5759.
* D-Glucose 6-phosphate <=> D-Glucose. ATP + D-Glucose <=> ADP + D-Glucose 6-phosphate (R00299, EC 2.7.1.2). Catalysed by glucokinase: Rleg_4443; glucokinase: Rleg_5226.
* D-Glucose 6-phosphate <=> D-Fructose 6-phosphate (R00771, EC 5.3.1.9). Catalysed by glucose-6-phosphate isomerase: Rleg_0143.
* D-Ornithine <=> 5-Amino-2-oxopentanoic acid. D-Ornithine + 2-Oxo acid <=> 5-Amino-2-oxopentanoic acid + D-Amino acid (R02459, EC 2.6.1.21). Catalysed by D-alanine transaminase: Rleg_0536, Rleg_1818.
* Lactosylceramide <=> Glucosylceramide. Lactosylceramide + H2O <=> Glucosylceramide + D-Galactose (R03355, EC 3.2.1.23). Catalysed by beta-galactosidase: Rleg_3380, Rleg_3782.
* Lactosylceramide sulfate <=> Gangliotriaosylceramide-II3 sulfate. Gangliotriaosylceramide-II3 sulfate + H2O <=> Lactosylceramide sulfate + N-Acetyl-D-galactosamine (R12963, EC 3.2.1.52). Catalysed by hexosaminidase: Rleg_3756, Rleg_6613.
* Glutathione <=> Cys-Gly. Glutathione + H2O <=> Cys-Gly + L-Glutamate (R00494, EC 3.4.19.13). Catalysed by gamma-glutamyltranspeptidase / glutathione hydrolase: Rleg_3580, Rleg_4106, Rleg_4692.
* Cys-Gly <=> Glycine + L-Cysteine. Cys-Gly + H2O <=> L-Cysteine + Glycine (R00899, EC 3.4.11.1, 3.4.11.2). Catalysed by leucyl aminopeptidase: Rleg_1214, Rleg_4484; aminopeptidase N: Rleg_1079.
* Glutathione <=> (5-L-Glutamyl)-L-amino acid. Glutathione + L-Amino acid <=> Cys-Gly + (5-L-Glutamyl)-L-amino acid (R01262, EC 2.3.2.2). Catalysed by gamma-glutamyltranspeptidase / glutathione hydrolase: Rleg_3580, Rleg_4106, Rleg_4692.
* Glutathione <=> R-S-Glutathione. RX + Glutathione <=> Halide + R-S-Glutathione (R03522, EC 2.5.1.18). Catalysed by glutathione S-transferase: Rleg_0134, Rleg_0809, Rleg_0822, Rleg_0903, Rleg_0907, Rleg_0958, Rleg_0974, Rleg_1057, Rleg_1077, Rleg_2166, Rleg_2295, Rleg_4154, Rleg_4552, Rleg_4583, Rleg_4614, Rleg_5526, Rleg_6467, Rleg_6782.
* R-S-Glutathione <=> R-S-Cysteinylglycine. R-S-Glutathione + H2O <=> R-S-Cysteinylglycine + L-Glutamate (R03916, EC 2.3.2.2). Catalysed by gamma-glutamyltranspeptidase / glutathione hydrolase: Rleg_3580, Rleg_4106, Rleg_4692.
* R-S-Cysteinylglycine <=> S-Substituted L-cysteine. R-S-Cysteinylglycine + H2O <=> S-Substituted L-cysteine + Glycine (R04951, EC 3.4.11.1, 3.4.11.2). Catalysed by leucyl aminopeptidase: Rleg_1214, Rleg_4484; aminopeptidase N: Rleg_1079.
* Glutathione disulfide <=> Glutathione. 2 Glutathione + NADP+ <=> Glutathione disulfide + NADPH + H+ (R00115, EC 1.8.1.7). Catalysed by glutathione reductase (NADPH): Rleg_2228.
* Glutathione <=> 5-Oxoproline + Cys-Gly. Glutathione <=> Cys-Gly + 5-Oxoproline (R11861, EC 4.3.2.7). Catalysed by glutathione-specific gamma-glutamylcyclotransferase: Rleg_3869.
* Glutathione disulfide <=> Glutathione. Hydrogen peroxide + 2 Glutathione <=> Glutathione disulfide + 2 H2O (R00274, EC 1.11.1.9). Catalysed by glutathione peroxidase: Rleg_1348.
* Glutathione disulfide <=> Glutathione. 2 Glutathione + ROOH <=> Glutathione disulfide + H2O + ROH (R12578, EC 1.11.1.27). Catalysed by glutaredoxin/glutathione-dependent peroxiredoxin: Rleg_0661.
* L-Fucose <=> L-Fucono-1,5-lactone. L-Fucose + NAD+ <=> L-Fucono-1,5-lactone + NADH + H+ (R08926, EC 1.1.1.122). Catalysed by D-threo-aldose 1-dehydrogenase: Rleg_0159.
* Nitroalkane <=> Nitrite. Ethylnitronate + Oxygen + Reduced FMN <=> Acetaldehyde + Nitrite + FMN + H2O (R00025, EC 1.13.12.16). Catalysed by nitronate monooxygenase: Rleg_0174, Rleg_6840.
* Peptide <=> L-Proline. Peptide + H2O <=> L-Proline + Peptide (R00135, EC 3.4.11.5). Catalysed by proline iminopeptidase: Rleg_1180, Rleg_2056, Rleg_6195.
* (R)-Malate <=> Pyruvate. (R)-Malate + NAD+ <=> Pyruvate + CO2 + NADH + H+ (R00215, EC 1.1.1.83). Catalysed by tartrate dehydrogenase/decarboxylase / D-malate dehydrogenase: Rleg_5025.
* 4-Carboxy-4-hydroxy-2-oxoadipate <=> Oxaloacetate. 4-Carboxy-4-hydroxy-2-oxoadipate <=> Oxaloacetate + Pyruvate (R00350, EC 4.1.3.17). Catalysed by 4-hydroxy-4-methyl-2-oxoglutarate aldolase: Rleg_5503, Rleg_6375.
* 4-Hydroxy-2-oxoglutarate <=> Glyoxylate. 4-Hydroxy-2-oxoglutarate <=> Pyruvate + Glyoxylate (R00470, EC 4.1.3.42). Catalysed by 2-dehydro-3-deoxyphosphogluconate aldolase / (4S)-4-hydroxy-2-oxoglutarate aldolase: Rleg_3696.
* L-Asparagine <=> L-Aspartate. L-Asparagine + H2O <=> L-Aspartate + Ammonia (R00485, EC 3.5.1.1). Catalysed by L-asparaginase / beta-aspartyl-peptidase: Rleg_5802.
* Formamide <=> Ammonia. Formamide + H2O <=> Formate + Ammonia (R00524, EC 3.5.1.49). Catalysed by formamidase: Rleg_0022, Rleg_6454.
* Nitrile <=> Ammonia. Nitrile + 2 H2O <=> Carboxylate + Ammonia (R00540, EC 3.5.5.1). Catalysed by nitrilase: Rleg_0020.
* ITP <=> IMP. ITP + H2O <=> IMP + Diphosphate (R00720, EC 3.6.1.66). Catalysed by XTP/dITP diphosphohydrolase: Rleg_0004; nucleoside triphosphate diphosphatase: Rleg_1821.
* ITP <=> IDP. ATP + IDP <=> ADP + ITP (R00722, EC 2.7.4.6). Catalysed by nucleoside-diphosphate kinase: Rleg_1224.
* Ethanol <=> Acetaldehyde. Ethanol + NADP+ <=> Acetaldehyde + NADPH + H+ (R00746, EC 1.1.1.2). Catalysed by alcohol dehydrogenase (NADP+): Rleg_2756.
* Ethanol <=> Acetaldehyde. Ethanol + NAD+ <=> Acetaldehyde + NADH + H+ (R00754, EC 1.1.1.1). Catalysed by alcohol dehydrogenase: Rleg_0950, Rleg_2355, Rleg_2891; S-(hydroxymethyl)glutathione dehydrogenase / alcohol dehydrogenase: Rleg_4830.
* Mannitol <=> D-Fructose. Mannitol + NAD+ <=> D-Fructose + NADH + H+ (R00868, EC 1.1.1.67). Catalysed by mannitol 2-dehydrogenase: Rleg_3748.
* D-Sorbitol <=> D-Fructose. D-Sorbitol + NAD+ <=> D-Fructose + NADH + H+ (R00875, EC 1.1.1.14). Catalysed by L-iditol 2-dehydrogenase: Rleg_0299, Rleg_5713.
* D-Ribose <=> D-Ribose 5-phosphate. ATP + D-Ribose <=> ADP + D-Ribose 5-phosphate (R01051, EC 2.7.1.15). Catalysed by ribokinase: Rleg_0069, Rleg_2283, Rleg_6168.
* ADP-ribose <=> D-Ribose 5-phosphate. ADP-ribose + H2O <=> AMP + D-Ribose 5-phosphate (R01054, EC 3.6.1.13, 3.6.1.-). Catalysed by ADP-ribose diphosphatase: Rleg_0055, Rleg_6067.
* O-Acetyl-L-homoserine <=> L-Homocysteine. O-Acetyl-L-homoserine + Hydrogen sulfide <=> L-Homocysteine + Acetate (R01287, EC 2.5.1.49). Catalysed by O-acetylhomoserine (thiol)-lyase: Rleg_1329.
* Acyl-[acyl-carrier protein] <=> trans-2,3-Dehydroacyl-[acyl-carrier protein]. Acyl-[acyl-carrier protein] + NADP+ <=> trans-2,3-Dehydroacyl-[acyl-carrier protein] + NADPH + H+ (R01404, EC 1.3.1.10). Catalysed by enoyl-[acyl-carrier protein] reductase I: Rleg_0631, Rleg_4380.
* 5-Methylcytosine <=> Thymine. 5-Methylcytosine + H2O <=> Thymine + Ammonia (R01411, EC 3.5.4.1). Catalysed by cytosine/creatinine deaminase: Rleg_4666, Rleg_6176.
* 1,4-beta-D-Xylan <=> D-Xylose. D-Xylose + 1,4-beta-D-Xylan <=> 1,4-beta-D-Xylan + H2O (R01433, EC 3.2.1.37). Catalysed by xylan 1,4-beta-xylosidase: Rleg_2329, Rleg_3952.
* D-Xylonate <=> 2-Dehydro-3-deoxy-D-xylonate. D-Xylonate <=> 2-Dehydro-3-deoxy-D-xylonate + H2O (R02429, EC 4.2.1.82). Catalysed by xylonate dehydratase: Rleg_3350.
* D-Xylose <=> D-Xylulose (R01432, EC 5.3.1.5). Catalysed by xylose isomerase: Rleg_3709.
* Cob(I)alamin <=> Cobamide coenzyme. ATP + Cob(I)alamin <=> Triphosphate + Cobamide coenzyme (R01492, EC 2.5.1.17). Catalysed by cob(I)alamin adenosyltransferase: Rleg_3852; cob(I)alamin adenosyltransferase: Rleg_2370.
* Deoxycytidine <=> dCMP. dCMP + H2O <=> Deoxycytidine + Orthophosphate (R01664, EC 3.1.3.5, 3.1.3.89). Catalysed by 5'/3'-nucleotidase: Rleg_1689; 5'-nucleotidase: Rleg_1164; 5'-nucleotidase / UDP-sugar diphosphatase: Rleg_3605.
* Pyridoxal <=> Pyridoxine. Pyridoxine + NADP+ <=> Pyridoxal + NADPH + H+ (R01708, EC 1.1.1.65). Catalysed by pyridoxine 4-dehydrogenase: Rleg_0114, Rleg_6342.
* Pyridoxal <=> Pyridoxamine. Pyridoxamine + H2O + Oxygen <=> Pyridoxal + Ammonia + Hydrogen peroxide (R01710, EC 1.4.3.5). Catalysed by pyridoxamine 5'-phosphate oxidase: Rleg_0634, Rleg_0798.
* Pyridoxal <=> Pyridoxine. Pyridoxine + Oxygen <=> Pyridoxal + Hydrogen peroxide (R01711, EC 1.4.3.5). Catalysed by pyridoxamine 5'-phosphate oxidase: Rleg_0634, Rleg_0798.
* (R)-S-Lactoylglutathione <=> (R)-Lactate. (R)-S-Lactoylglutathione + H2O <=> Glutathione + (R)-Lactate (R01736, EC 3.1.2.6). Catalysed by hydroxyacylglutathione hydrolase: Rleg_3016, Rleg_3875.
* O-Acetyl-L-homoserine <=> L-Homoserine. Acetyl-CoA + L-Homoserine <=> CoA + O-Acetyl-L-homoserine (R01776, EC 2.3.1.31). Catalysed by homoserine O-succinyltransferase/O-acetyltransferase: Rleg_4134.
* Quinate <=> 3-Dehydroquinate. Quinate + PQQ <=> PQQH2 + 3-Dehydroquinate (R01873, EC 1.1.5.8). Catalysed by quinate dehydrogenase (quinone): Rleg_3417.
* D-Glucosamine <=> D-Glucosamine 6-phosphate. ATP + D-Glucosamine <=> ADP + D-Glucosamine 6-phosphate (R01961, EC 2.7.1.8). Catalysed by glucosamine kinase: Rleg_2907.
* O-Acetyl-L-homoserine <=> L-Homocysteine. O-Acetyl-L-homoserine + Thiosulfate + Thioredoxin + H+ <=> L-Homocysteine + Sulfite + Thioredoxin disulfide + Acetate (R02026). Catalysed by O-acetylhomoserine (thiol)-lyase: Rleg_1329.
* Imidazole-4-acetaldehyde <=> Imidazole-4-acetate. Imidazole-4-acetaldehyde + NAD+ + H2O <=> Imidazole-4-acetate + NADH + H+ (R04065, EC 1.2.1.3). Catalysed by aldehyde dehydrogenase (NAD+): Rleg_2281, Rleg_5026.
* N-Methylhistamine <=> Methylimidazole acetaldehyde. N-Methylhistamine + H2O + Oxygen <=> Methylimidazole acetaldehyde + Ammonia + Hydrogen peroxide (R04674, EC 1.4.3.4). Catalysed by monoamine oxidase: Rleg_5306, Rleg_6595.
* Mannitol <=> D-Mannitol 1-phosphate. D-Mannitol 1-phosphate + H2O <=> Mannitol + Orthophosphate (R02167, EC 3.1.3.22). Catalysed by mannitol-1-/sugar-/sorbitol-6-phosphatase: Rleg_1297, Rleg_1626.
* Nicotinamide-beta-riboside <=> Nicotinamide. Nicotinamide-beta-riboside + Orthophosphate <=> Nicotinamide + alpha-D-Ribose 1-phosphate (R02294, EC 2.4.2.1). Catalysed by purine-nucleoside phosphorylase: Rleg_4463.
* Nicotinamide-beta-riboside <=> Nicotinamide D-ribonucleotide. Nicotinamide D-ribonucleotide + H2O <=> Nicotinamide-beta-riboside + Orthophosphate (R02323, EC 3.1.3.5). Catalysed by 5'/3'-nucleotidase: Rleg_1689; 5'-nucleotidase / UDP-sugar diphosphatase: Rleg_3605.
* Nicotinamide D-ribonucleotide <=> NAD+. NAD+ + H2O <=> AMP + Nicotinamide D-ribonucleotide (R00103, EC 3.6.1.22, 3.6.1.9). Catalysed by NAD+ diphosphatase: Rleg_4399; nucleoside triphosphate diphosphatase: Rleg_1821.
* Nicotinamide D-ribonucleotide <=> NAD+. ATP + Nicotinamide D-ribonucleotide <=> Diphosphate + NAD+ (R00137, EC 2.7.7.18). Catalysed by nicotinate-nucleotide adenylyltransferase: Rleg_4201.
* Nicotinamide D-ribonucleotide <=> Nicotinate D-ribonucleotide. Nicotinamide D-ribonucleotide + H2O <=> Nicotinate D-ribonucleotide + Ammonia (R02322, EC 3.5.1.42). Catalysed by nicotinamide-nucleotide amidase: Rleg_1808.
* L-Rhamnose <=> L-Rhamnulose (R02437, EC 5.3.1.14). Catalysed by L-rhamnose isomerase / sugar isomerase: Rleg_6706.
* 2-Dehydro-3-deoxy-L-rhamnonate <=> 2,4-Diketo-3-deoxy-L-fuconate. 2-Dehydro-3-deoxy-L-rhamnonate + NAD+ <=> 2,4-Diketo-3-deoxy-L-fuconate + NADH + H+ (R11339, EC 1.1.1.401). Catalysed by 2-dehydro-3-deoxy-L-rhamnonate dehydrogenase (NAD+): Rleg_2210.
* Deoxycytidine <=> Deoxyuridine. Deoxycytidine + H2O <=> Deoxyuridine + Ammonia (R02485, EC 3.5.4.5). Catalysed by cytidine deaminase: Rleg_4462.
* Deoxyuridine <=> dUMP. ATP + Deoxyuridine <=> ADP + dUMP (R02099, EC 2.7.1.21). Catalysed by thymidine kinase: Rleg_3091.
* Deoxyuridine <=> dUMP. dUMP + H2O <=> Deoxyuridine + Orthophosphate (R02102, EC 3.1.3.5, 3.1.3.89). Catalysed by 5'/3'-nucleotidase: Rleg_1689; 5'-nucleotidase: Rleg_1164; 5'-nucleotidase / UDP-sugar diphosphatase: Rleg_3605.
* Deoxyuridine <=> Uracil. Deoxyuridine + Orthophosphate <=> Uracil + 2-Deoxy-D-ribose 1-phosphate (R02484, EC 2.4.2.4, 2.4.2.1). Catalysed by thymidine phosphorylase: Rleg_4465; purine-nucleoside phosphorylase: Rleg_4463.
* (R)-Lactaldehyde <=> Methylglyoxal. (R)-Lactaldehyde + NAD+ <=> Methylglyoxal + NADH + H+ (R02527, EC 1.1.1.79). Catalysed by glyoxylate/hydroxypyruvate reductase: Rleg_4450, Rleg_5028.
* (R)-S-Lactoylglutathione <=> Methylglyoxal. (R)-S-Lactoylglutathione <=> Glutathione + Methylglyoxal (R02530, EC 4.4.1.5). Catalysed by lactoylglutathione lyase: Rleg_0147, Rleg_1743.
* beta-D-Fructose 6-phosphate <=> alpha-D-Glucose 6-phosphate. alpha-D-Glucose 6-phosphate <=> beta-D-Fructose 6-phosphate (R02740, EC 5.3.1.9). Catalysed by glucose-6-phosphate isomerase: Rleg_0143.
* 2-Deoxy-D-ribose 1-phosphate <=> 2-Deoxy-D-ribose 5-phosphate (R02749, EC 5.4.2.7). Catalysed by phosphopentomutase: Rleg_4469.
* 2-Deoxy-D-ribose 5-phosphate <=> D-Glyceraldehyde 3-phosphate. 2-Deoxy-D-ribose 5-phosphate <=> D-Glyceraldehyde 3-phosphate + Acetaldehyde (R01066, EC 4.1.2.4). Catalysed by deoxyribose-phosphate aldolase: Rleg_2280, Rleg_4464.
* 2-Deoxy-D-ribose 5-phosphate <=> Deoxyribose. 2-Deoxy-D-ribose 5-phosphate + ADP <=> Deoxyribose + ATP (R02750, EC 2.7.1.15). Catalysed by ribokinase: Rleg_0069, Rleg_2283, Rleg_6168.
* 3-Oxoacyl-[acyl-carrier protein] <=> (3R)-3-Hydroxyacyl-[acyl-carrier protein]. (3R)-3-Hydroxyacyl-[acyl-carrier protein] + NADP+ <=> 3-Oxoacyl-[acyl-carrier protein] + NADPH + H+ (R02767, EC 1.1.1.100). Catalysed by 3-oxoacyl-[acyl-carrier protein] reductase: Rleg_0121, Rleg_0806, Rleg_1090, Rleg_1200, Rleg_3357, Rleg_3437, Rleg_3555, Rleg_3930, Rleg_5672, Rleg_5680, Rleg_5749, Rleg_6173, Rleg_6786.
* (3R)-3-Hydroxyacyl-[acyl-carrier protein] <=> trans-2,3-Dehydroacyl-[acyl-carrier protein]. (3R)-3-Hydroxyacyl-[acyl-carrier protein] <=> trans-2,3-Dehydroacyl-[acyl-carrier protein] + H2O (R10208, EC 4.2.1.59). Catalysed by 3-hydroxyacyl-[acyl-carrier protein] dehydratase / trans-2-decenoyl-[acyl-carrier protein] isomerase: Rleg_4378; 3-hydroxyacyl-[acyl-carrier-protein] dehydratase: Rleg_1785, Rleg_2358.
